Glycolysis / Gluconeogenesis in an organism or community that the file does not name
Subsystem of B_longum_subsp_infantis (cdanielmachado/carveme_paper), a genome-scale metabolic model of an organism or community that the file does not name. It holds 19 reactions and 21 genes.
The model file names no subsystems; reactions are grouped by the subsystem or pathway that their identifiers have in BiGG, VMH, KEGG or MetaCyc, so a group may be only a fragment of its pathway.

1. Alcohol dehydrogenase (ethanol, NADP), EC 1.1.1.1, 1.1.1.184, 1.1.1.2
   Ethanol + NADP+ ⇌ Acetaldehyde + H+ + NADPH  (cytosol)
   Genes: BAJ69562_1

2. Enolase, EC 4.2.1.11
   D-Glycerate 2-phosphate ⇌ H2O + Phosphoenolpyruvate  (cytosol)
   Genes: BAJ69480_1

3. Pyruvate kinase, EC 2.7.1.40
   ADP + H+ + Phosphoenolpyruvate → ATP + Pyruvate  (cytosol)
   Genes: BAJ69384_1

4. L-lactate dehydrogenase, EC 1.1.1.27
   L-Lactate + NAD+ ⇌ H+ + NADH + Pyruvate  (cytosol)
   Genes: BAJ68449_1 or BAJ68702_1

5. Phosphoglycerate mutase, EC 5.4.2.12
   D-Glycerate 2-phosphate ⇌ 3-Phospho-D-glycerate  (cytosol)
   Genes: BAJ69071_1 or BAJ69242_1 or BAJ69806_1

6. Phosphoglycerate kinase, EC 2.7.2.3
   3-Phospho-D-glycerate + ATP ⇌ 3-Phospho-D-glyceroyl phosphate + ADP  (cytosol)
   Genes: BAJ68699_1

7. Glyceraldehyde-3-phosphate dehydrogenase, EC 1.2.1.59
   Glyceraldehyde 3-phosphate + NAD+ + Phosphate ⇌ 3-Phospho-D-glyceroyl phosphate + H+ + NADH  (cytosol)
   Genes: BAJ68506_1

8. Fructose-bisphosphate aldolase, EC 4.1.2.13
   D-Fructose 1,6-bisphosphate ⇌ Dihydroxyacetone phosphate + Glyceraldehyde 3-phosphate  (cytosol)
   Genes: BAJ67716_1

9. Triose-phosphate isomerase, EC 5.3.1.1
   Dihydroxyacetone phosphate ⇌ Glyceraldehyde 3-phosphate  (cytosol)
   Genes: BAJ68699_1 or BAJ68700_1

10. Glucose-6-phosphate phosphatase, EC 3.1.3.9
   D-Glucose 6-phosphate + H2O → D-Glucose + Phosphate  (cytosol)
   Genes: BAJ69106_1

11. Hexokinase (D-glucose:ATP), EC 2.7.1.2
   ATP + D-Glucose → ADP + D-Glucose 6-phosphate + H+  (cytosol)
   Genes: BAJ68162_1 or BAJ68485_1 or BAJ70049_1

12. Glucose-6-phosphate isomerase, EC 5.3.1.9
   D-Glucose 6-phosphate ⇌ D-Fructose 6-phosphate  (cytosol)
   Genes: BAJ68020_1

13. Phosphofructokinase, EC 2.7.1.11
   ATP + D-Fructose 6-phosphate → ADP + D-Fructose 1,6-bisphosphate + H+  (cytosol)

14. 1,4-alpha-glucan branching enzyme (glycogen -> bglycogen), EC 2.4.1.18
   Glycogen → Branching glycogen  (cytosol)
   Genes: BAJ69400_1

15. Glycogen phosphorylase, EC 2.4.1.1
   Branching glycogen + Phosphate → D-Glucose 1-phosphate  (cytosol)
   Genes: BAJ67663_1

16. Glucose-1-phosphate adenylyltransferase, EC 2.7.7.27
   ATP + D-Glucose 1-phosphate + H+ → ADPglucose + Diphosphate  (cytosol)
   Genes: BAJ69225_1

17. Glycogen synthase (ADPGlc), EC 2.4.1.21
   ADPglucose → ADP + Glycogen + H+  (cytosol)

18. Glycogen phosphorylase
   Glycogen + Phosphate → D-Glucose 1-phosphate  (cytosol)
   Genes: BAJ67663_1 or BAJ69400_1

19. Glycogen debranching enzyme (bglycogen -> glycogen), EC 2.4.1.18
   Branching glycogen → Glycogen  (cytosol)
   Genes: BAJ69379_1